Lipopolysaccharide biosynthesis in Helicobacter pylori GAM121Aii
Subsystem of AGORA2 Helicobacter pylori GAM121Aii, a genome-scale metabolic model of Helicobacter pylori GAM121Aii, version 2.01. It holds 31 reactions and 22 genes.
Reactions are grouped by the subsystem they have in other AGORA2 strains.

1. 3-deoxy-D-manno-octulosonic-acid 8-phosphate synthease, reversible (KDOPSr), EC 2.5.1.55
   D-Arabinose 5-phosphate + Water + Phosphoenolpyruvate <=> 3-Deoxy-D-manno-octulosonate 8-phosphate + hydrogenphosphate  (cytoplasm)
   Genes: HMPREF1402_RS06110

2. 3-deoxy-manno-octulosonate-8-phosphatase (KDOPP), EC 3.1.3.45
   Water + 3-Deoxy-D-manno-octulosonate 8-phosphate => 3-Deoxy-D-manno-2-octulosonate + hydrogenphosphate  (cytoplasm)
   Genes: HMPREF1402_RS06230 or WP_000593717.1

3. 3-deoxy-manno-octulosonate cytidylyltransferase (KDOCT2), EC 2.7.7.38
   CTP + 3-Deoxy-D-manno-2-octulosonate => CMP-3-deoxy-D-manno-octulosonate + Diphosphate  (cytoplasm)
   Genes: WP_001939345.1 or HMPREF1402_RS05280 or WP_000656951.1 or HMPREF1402_RS05360

4. 3-deoxy-D-manno-octulosonic acid transferase (CDOSKT), EC 2.4.99.13
   CMP-3-deoxy-D-manno-octulosonate + KDO-lipid IV(A) <=> CMP + proton + KDO(2)-lipid IV(A)  (cytoplasm)

5. Endotoxin Synthesis (lauroyl transferase) (EDTXS1), EC 2.3.1.-
   Dodecanoyl-ACP (n-C12:0ACP) + KDO(2)-lipid IV(A) => acyl carrier protein + KDO(2)-lipid IV(A) with laurate  (cytoplasm)
   Genes: WP_025453789.1 or HMPREF1402_RS05030

6. Endotoxin Synthesis (myristoyl transferase) (EDTXS2), EC 2.3.1.-
   KDO(2)-lipid IV(A) with laurate + Myristoyl-ACP (n-C14:0ACP) => acyl carrier protein + KDO(2)-lipid (A)  (cytoplasm)

7. heptosyltransferase I (LPS core synthesis) (HEPT1), EC 2.4.1.-
   ADP-L-glycero-D-manno-heptose + KDO(2)-lipid (A) => ADP + proton + heptosyl-kdo2-lipidA  (cytoplasm)
   Genes: HMPREF1402_RS05035 or WP_001939311.1

8. heptosyltransferase II (LPS core synthesis) (HEPT2), EC 2.4.1.-
   ADP-L-glycero-D-manno-heptose + heptosyl-kdo2-lipidA => ADP + proton + heptosyl-heptosyl-kdo2-lipidA  (cytoplasm)
   Genes: HMPREF1402_RS03940 or HMPREF1402_RS03450

9. LPS heptose kinase I (LPS core synthesis) (HEPK1), EC 2.7.1.166
   ATP + heptosyl-heptosyl-kdo2-lipidA => ADP + proton + phospho-heptosyl-heptosyl-kdo2-lipidA  (cytoplasm)

10. heptosyltransferase III (LPS core synthesis) (HEPT3), EC 2.4.1.-
   ADP-L-glycero-D-manno-heptose + phospho-heptosyl-heptosyl-kdo2-lipidA => ADP + proton + heptosyl-phospho-heptosyl-heptosyl-kdo2-lipidA  (cytoplasm)

11. LPS heptose kinase II (LPS core synthesis) (HEPK2), EC 2.7.1.167
   ATP + heptosyl-phospho-heptosyl-heptosyl-kdo2-lipidA => ADP + proton + phospho-heptosyl-phospho-heptosyl-heptosyl-kdo2-lipidA  (cytoplasm)

12. 3-deoxy-D-manno-octulosonic acid transferase III (LPS core biosynthesis) (MOAT3C), EC 2.4.99.12
   CMP-3-deoxy-D-manno-octulosonate + phospho-heptosyl-phospho-heptosyl-heptosyl-kdo2-lipidA => CMP + proton + kdo-phospho-heptosyl-phospho-heptosyl-heptosyl-kdo2-lipidA  (cytoplasm)

13. rhamnosyltransferase I (LPS core biosynthesis) (RHAT1), EC 2.4.1.-
   dTDP-L-rhamnose + kdo-phospho-heptosyl-phospho-heptosyl-heptosyl-kdo2-lipidA => dTDP + proton + inner core oligosaccharide lipid A (E coli)  (cytoplasm)

14. glucosyltransferase I (LPS core synthesis) (GLCTR1), EC 2.4.1.-
   inner core oligosaccharide lipid A (E coli) + UDPglucose => glucosyl-inner core oligosaccharide lipid A + proton + UDP  (cytoplasm)

15. galactosyltransferase I (LPS core synthesis) (GALT1), EC 2.4.1.-
   glucosyl-inner core oligosaccharide lipid A + UDPglucose => galactosyl-glucosyl-inner core oligosaccharide lipid A + proton + UDP  (cytoplasm)

16. glucosyltransferase II (LPS core synthesis) (GLCTR2), EC 2.4.1.-
   galactosyl-glucosyl-inner core oligosaccharide lipid A + UDPglucose => glucosyl-galactosyl-glucosyl-inner core oligosaccharide lipid A + proton + UDP  (cytoplasm)

17. glucosyltransferase III (LPS core synthesis) (GLCTR3), EC 2.4.1.-
   glucosyl-galactosyl-glucosyl-inner core oligosaccharide lipid A + UDPglucose => glucosyl-glucosyl-galactosyl-glucosyl-inner core oligosaccharide lipid A + proton + UDP  (cytoplasm)

18. heptosyltransferase IV (LPS core synthesis) (HEPT4), EC 2.4.1.56
   ADP-L-glycero-D-manno-heptose + glucosyl-glucosyl-galactosyl-glucosyl-inner core oligosaccharide lipid A => ADP + core oligosaccharide lipid A + proton  (cytoplasm)

19. 3-deoxy-D-manno-octulosonic acid transferase (MOAT), EC 2.4.99.12
   CMP-3-deoxy-D-manno-octulosonate + 2,3,23-Tetrakis(beta-hydroxymyristoyl)-D-glucosaminyl-1,6-beta-D-glucosamine 1,4-bisphosphate => CMP + proton + KDO-lipid IV(A)  (cytoplasm)

20. 3-Deoxy-D-manno-octulosonate synthase (KDOS), EC 4.1.2.23
   D-Arabinose + Pyruvate => 3-Deoxy-D-manno-2-octulosonate  (cytoplasm)

21. sedoheptulose 7-phosphate isomerase (reversible) (S7PIr), EC 5.3.1.-
   Sedoheptulose 7-phosphate <=> D-Glycero-D-manno-heptose 7-phosphate  (cytoplasm)

22. D-glycero-D-manno-heptose 7-phosphate kinase (GMHEPK), EC 2.7.1.167, 2.7.7.70
   ATP + D-Glycero-D-manno-heptose 7-phosphate => ADP + D-Glycero-D-manno-heptose 1,7-bisphosphate + proton  (cytoplasm)

23. D-glycero-D-manno-heptose 1,7-bisphosphate phosphatase (GMHEPPA), EC 3.1.3.82, 3.1.3.83
   D-Glycero-D-manno-heptose 1,7-bisphosphate + Water => D-Glycero-D-manno-heptose 1-phosphate + hydrogenphosphate  (cytoplasm)
   Genes: HMPREF1402_RS08700

24. D-glycero-D-manno-hepose 1-phosphate adenyltransferase (GMHEPAT), EC 2.7.1.167, 2.7.7.70
   ATP + D-Glycero-D-manno-heptose 1-phosphate + proton => ADP-D-glycero-D-manno-heptose + Diphosphate  (cytoplasm)

25. ADP-D-glycero-D-manno-heptose epimerase (AGMHE), EC 5.1.3.20
   ADP-D-glycero-D-manno-heptose => ADP-L-glycero-D-manno-heptose  (cytoplasm)
   Genes: HMPREF1402_RS08695

26. dTDP-4-dehydrorhamnose reductase, reversible (TDPDRRr), EC 1.1.1.133
   dTDP-4-dehydro-6-deoxy-L-mannose(2-) + proton + Nicotinamide adenine dinucleotide phosphate - reduced <=> dTDP-L-rhamnose + Nicotinamide adenine dinucleotide phosphate  (cytoplasm)

27. UDP-3-O-acetylglucosamine deacetylase (UHGADA), EC 3.5.1.108
   Water + UDP-3-O-(3-hydroxytetradecanoyl)-N-acetylglucosamine => Acetate + UDP-3-O-(3-hydroxytetradecanoyl)-D-glucosamine  (cytoplasm)
   Genes: HMPREF1402_RS04480 or WP_001939226.1

28. UDP-3-O-(3-hydroxymyristoyl)glucosamine acyltransferase (U23GAAT), EC 2.3.1.191
   (R)-3-Hydroxytetradecanoyl-[acyl-carrier protein] + UDP-3-O-(3-hydroxytetradecanoyl)-D-glucosamine => acyl carrier protein + proton + UDP-2,3-bis(3-hydroxytetradecanoyl)glucosamine  (cytoplasm)
   Genes: HMPREF1402_RS05455

29. Lipid A disaccaride synthase (LPADSS), EC 2.4.1.182
   2,3-Bis(3-hydroxytetradecanoyl)-beta-D-glucosaminyl 1-phosphate + UDP-2,3-bis(3-hydroxytetradecanoyl)glucosamine => proton + Lipid A Disaccharide + UDP  (cytoplasm)
   Genes: HMPREF1402_RS08735 or WP_001939825.1

30. Tetraacyldisaccharide 4kinase (TDSK), EC 2.7.1.130
   ATP + Lipid A Disaccharide => ADP + proton + 2,3,23-Tetrakis(beta-hydroxymyristoyl)-D-glucosaminyl-1,6-beta-D-glucosamine 1,4-bisphosphate  (cytoplasm)
   Genes: HMPREF1402_RS04795 or WP_001939274.1

31. UDP-sugar hydrolase (USHD), EC 3.6.1.45
   Water + UDP-2,3-bis(3-hydroxytetradecanoyl)glucosamine => 2 proton + 2,3-Bis(3-hydroxytetradecanoyl)-beta-D-glucosaminyl 1-phosphate + UMP  (cytoplasm)